Starch and sucrose metabolism in Saccharomyces cerevisiae S288C
Subsystem of Model Exported from COBRA Toolbox (hongzhonglu/yeast_GEM_multi_omics_analysis), a genome-scale metabolic model of Saccharomyces cerevisiae S288C. It holds 8 reactions and 20 genes.

reaction | equation | compartment | EC | gene rule | PMID
r_0005: 1,3-beta-glucan synthase | UDP-D-glucose → (1->3)-beta-D-glucan + H+ + UDP | cytoplasm | - | (RHO1 and FKS1) or (RHO1 and GSC2) or (RHO1 and FKS3) | -
r_0006: 1,6-beta-glucan synthase | UDP-D-glucose → (1->6)-beta-D-glucan + H+ + UDP | cytoplasm | - | SKN1 or KRE6 | -
r_0195: alpha,alpha-trehalose-phosphate synthase (UDP-forming) | D-glucose 6-phosphate + UDP-D-glucose → alpha,alpha-trehalose 6-phosphate + H+ + UDP | cytoplasm | - | (TPS1 and TPS2 and TSL1) or (TPS1 and TPS2 and TPS3) | -
r_1051: trehalose-phosphatase | alpha,alpha-trehalose 6-phosphate + H2O → phosphate + trehalose | cytoplasm | - | (TPS1 and TPS2 and TSL1) or (TPS1 and TPS2 and TPS3) | -
r_0194: alpha,alpha-trehalase | H2O + trehalose → 2 D-glucose | cytoplasm | - | NTH1 | -
r_0370: exo-1,3-beta-glucan glucohydrase | (1->3)-beta-D-glucan + H2O → D-glucose | cytoplasm | - | EXG2 or BGL2 or EXG1 or DSE4 or SPR1 | -
r_0510: glycogen (starch) synthase | UDP-D-glucose → glycogen + H+ + UDP | cytoplasm | - | (GSY1 and GLG2) or (GSY1 and GLG1) or (GLG2 and GSY2) or (GLG1 and GSY2) | -
r_4378: alpha-glucosidase | H2O + 6-O-alpha-D-glucopyranosyl-D-fructofuranose → D-fructose + D-glucose | cytoplasm | - | - | -